Triacylglycerol Degradation TG(18:0/16:0/22:0) (SMP0012622, PW013485)

Organism: Arabidopsis thaliana
Category: Metabolite Pathway / Metabolic

Steps:
1. Water + TG(18:0/16:0/22:0) => Hydrogen Ion + Behenic acid + DG(18:0/16:0/0:0); catalyst: triacylglycerol lipase (SDP1); EC 3.1.1.3
2. Water + DG(18:0/16:0/0:0) => Stearic acid + Hydrogen Ion + MG(0:0/16:0/0:0); catalyst: diglyceride lipase (?); EC 3.1.1.34/3.1.1.79
3. MG(0:0/16:0/0:0) => MG(16:0/0:0/0:0); spontaneous
4. Water + MG(16:0/0:0/0:0) => Glycerol + Palmitic acid + Hydrogen Ion; catalyst: acylhydrolase (DSEL); EC 3.1.1.23
5. Glycerol + Adenosine triphosphate <=> Adenosine diphosphate + Hydrogen Ion + Glycerol 3-phosphate; catalyst: glycerol kinase (NHO1); EC 2.7.1.30
6. Transport: Glycerol 3-phosphate [Cytosol] => Glycerol 3-phosphate [Mitochondrial Inner Membrane]; transporter: glycerol 3-phosphate transporter (?)
7. Glycerol 3-phosphate + an electron-transfer quinone => Glycerone phosphate + electron-transfer quinol; catalyst: glycerol-3-phosphate dehydrogenase (SDP6); EC 1.1.5.3

Linked pathways:
diacylglycerol and triacylglycerol biosynthesis via TG(18:0/16:0/22:0)

Proteins:
glycerol kinase (NHO1, Q9M8L4); acylhydrolase (DSEL, O49523); glycerol 3-phosphate transporter (?, Z0Z000); glycerol-3-phosphate dehydrogenase (SDP6, Q9SS48); diglyceride lipase (?, Z0Z000); triacylglycerol lipase (SDP1, Q9LZA6)

Metabolites:
Adenosine diphosphate; Adenosine triphosphate; Behenic acid; DG(18:0/16:0/0:0); Glycerol; Glycerol 3-phosphate; Glycerone phosphate; Hydrogen Ion; MG(0:0/16:0/0:0); MG(16:0/0:0/0:0); Palmitic acid; Stearic acid; TG(18:0/16:0/22:0); Water; an electron-transfer quinone; electron-transfer quinol

Summary:
In higher plants, the primary seed storage reserve is triacylglycerol rather than carbohydrates. Thus, triacylglycerol degradation is an important pathway from which plants obtain energy for growth. First, triacylglycerol lipase, an enzyme localized to the oil body (storage vacuole) membrane, catalyzes the conversion of a triglyceride into a 1,2-diglyceride. Second, the predicted enzyme diglyceride lipase (coloured orange in the image) is theorized to catalyze the conversion of a 1,2-diglyceride iinto a 2-acylglycerol. Third, a 2-acylglycerol is spontaneously converted into a 1-monoglyceride. Fourth, acylhydrolase catalyzes the conversion of a 1-monoglyceride into glycerol. Fifth, glycerol kinase catalyzes the conversion of glycerol into glycerol 3-phosphate. Sixth, glycerol-3-phosphate dehydrogenase (coloured dark green in the image), localized to the mitochondrial inner membrane, catalyzes the conversion of glycerol 3-phosphate into glycerone phosphate.

References:
PMID 22303259, PMID 21477884, PMID 14756771, PMID 12586344, PMID 11130712, PMID 27862469, PMID 11130713